38323.36 (emmamglass/Bacterial_Pathogens_GENRE_Database): Tryptophan metabolism
Organism: Bartonella henselae
4 reactions and 4 genes.
The model file names no subsystems; reactions are grouped by the subsystem or pathway that their identifiers have in BiGG, VMH, KEGG or MetaCyc, so a group may be only a fragment of its pathway.
The model names genes by KEGG entries, such as bhn:PRJBM_00388. These are probably homologs, not this organism's own genes.

reaction | equation | compartment | EC | gene rule | PMID
5-Hydroxyindoleacetaldehyde:NAD+ oxidoreductase | 5-Hydroxyindoleacetaldehyde + H2O + NAD ⇌ 5-Hydroxyindoleacetate + NADH + 2 H+ | cytosol | 1.2.1.3 | bhn:PRJBM_00388 | -
Indole-3-acetaldehyde:NAD+ oxidoreductase | Indoleacetaldehyde + H2O + NAD ⇌ Indoleacetate + NADH + 2 H+ | cytosol | 1.2.1.3 | bhn:PRJBM_00388 | -
Indole Acetamide Hydrolase | Indole-3-acetamide + H2O → NH3 + Indoleacetate | cytosol | 3.5.1.4 | vei:Veis_0353 or lagg:B0E33_10030 | -
2-Oxoadipate Dehydrogenase Complex | NAD + CoA + 2-Oxoadipate ⇌ NADH + CO2 + Glutaryl-CoA | cytosol | 1.2.4.2, 1.8.1.4, 2.3.1.61 | bhe:BH16540 | -

Genes: bhn:PRJBM_00388, vei:Veis_0353, lagg:B0E33_10030, bhe:BH16540